One subsystem of AGORA2 Escherichia fergusonii B253, a genome-scale metabolic model of Escherichia fergusonii B253, version 2.01: 15 reactions and 9 genes.

1. 1-deoxy-D-xylulose 5-phosphate synthase, EC 4.1.3.37
   Glyceraldehyde 3-phosphate + proton + Pyruvate => Carbon dioxide + 1-deoxy-D-xylulose 5-phosphate  (cytosol)
   Genes: 550694.3.659.peg

2. 1-deoxy-D-xylulose reductoisomerase, reversible, EC 1.1.1.267
   1-deoxy-D-xylulose 5-phosphate + proton + Nicotinamide adenine dinucleotide phosphate - reduced <=> 2-C-methyl-D-erythritol 4-phosphate + Nicotinamide adenine dinucleotide phosphate  (cytosol)
   Genes: ERIG_RS08515

3. 2-C-methyl-D-erythritol 4-phosphate cytidylyltransferase, EC 2.7.7.60
   2-C-methyl-D-erythritol 4-phosphate + CTP + proton => 4-(cytidine 5-diphospho)-2-C-methyl-D-erythritol + Diphosphate  (cytosol)
   Genes: ERIG_RS01875

4. 4-(cytidine 5-diphospho)-2-C-methyl-D-erythritol kinase, EC 2.7.1.148
   4-(cytidine 5-diphospho)-2-C-methyl-D-erythritol + ATP => 2-phospho-4-(cytidine 5-diphospho)-2-C-methyl-D-erythritol + ADP + proton  (cytosol)
   Genes: ERIG_RS14685

5. 2-C-methyl-D-erythritol 2,4-cyclodiphosphate synthase, EC 4.6.1.12
   2-phospho-4-(cytidine 5-diphospho)-2-C-methyl-D-erythritol => 2-C-methyl-D-erythritol 2,4-cyclodiphosphate + CMP  (cytosol)
   Genes: ERIG_RS01880

6. 2C-methyl-D-erythritol 2,4 cyclodiphosphate dehydratase, EC 1.17.7.1
   2-C-methyl-D-erythritol 2,4-cyclodiphosphate + Nicotinamide adenine dinucleotide - reduced => 1-hydroxy-2-methyl-2-(E)-butenyl 4-diphosphate + Water + Nicotinamide adenine dinucleotide  (cytosol)
   Genes: ERIG_RS09170

7. 1-hydroxy-2-methyl-2-(E)-butenyl 4-diphosphate reductase (dmpp), EC 1.17.1.2
   1-hydroxy-2-methyl-2-(E)-butenyl 4-diphosphate + proton + Nicotinamide adenine dinucleotide - reduced => Dimethylallyl diphosphate + Water + Nicotinamide adenine dinucleotide  (cytosol)
   Genes: ERIG_RS07685

8. 4-hydroxy-3-methylbut-2-enyl diphosphate reductase (NADP), reversible, EC 1.17.1.2
   1-hydroxy-2-methyl-2-(E)-butenyl 4-diphosphate + proton + Nicotinamide adenine dinucleotide phosphate - reduced <=> Dimethylallyl diphosphate + Water + Nicotinamide adenine dinucleotide phosphate  (cytosol)
   Genes: ERIG_RS07685

9. 1-hydroxy-2-methyl-2-(E)-butenyl 4-diphosphate reductase (ipdp), EC 1.17.1.2
   1-hydroxy-2-methyl-2-(E)-butenyl 4-diphosphate + proton + Nicotinamide adenine dinucleotide - reduced => Water + Isopentenyl diphosphate + Nicotinamide adenine dinucleotide  (cytosol)
   Genes: ERIG_RS07685

10. geranylgeranyltranstransferase, EC 2.5.1.81
   2-trans,6-trans,10-trans-geranylgeranyl diphosphate(3-) + Isopentenyl diphosphate => all-trans-Pentaprenyl diphosphate + Diphosphate  (cytosol)
   Genes: ERIG_RS21665

11. trans-pentaprenyltranstransferase, EC 2.5.1.90
   Isopentenyl diphosphate + all-trans-Pentaprenyl diphosphate => all-trans-Hexaprenyl diphosphate + Diphosphate  (cytosol)
   Genes: ERIG_RS21665

12. trans-hexaprenyltranstransferase, EC 2.5.1.30
   all-trans-Hexaprenyl diphosphate + Isopentenyl diphosphate => all-trans-Heptaprenyl diphosphate + Diphosphate  (cytosol)
   Genes: ERIG_RS21665

13. all-trans-Heptaprenyltransferase, EC 2.5.1.90
   all-trans-Heptaprenyl diphosphate + Isopentenyl diphosphate => all-trans-Octaprenyl diphosphate + Diphosphate  (cytosol)
   Genes: ERIG_RS21665

14. isopentenyl-diphosphateNAD(P)+ oxidoreductase, EC 1.17.1.2
   1-hydroxy-2-methyl-2-(E)-butenyl 4-diphosphate + proton + Nicotinamide adenine dinucleotide phosphate - reduced => Water + Isopentenyl diphosphate + Nicotinamide adenine dinucleotide phosphate  (cytosol)
   Genes: ERIG_RS07685

15. solanesyl-diphosphate:4-hydroxybenzoate nonaprenyltransferase
   4-hydroxybenzoate + all-trans-Nonaprenyl diphosphate; solanesyl diphosphate <=> Nonaprenyl-4-hydroxybenzoate + Diphosphate  (cytosol)
   Genes: ERIG_RS05845

Subsystem: Terpenoid backbone biosynthesis